Nucleotide salvage pathway in Campylobacter lari RM2100
Subsystem of AGORA 1.03 Campylobacter lari RM2100, a genome-scale metabolic model of Campylobacter lari RM2100. It holds 3 reactions and 1 gene.

reaction | equation | compartment | EC | gene rule | PMID
Adenine Phosphoribosyltransferase | Adenine + 5-Phospho-alpha-D-ribose 1-diphosphate => AMP + Diphosphate | cytosol | 2.4.2.7, 2.4.2.8 | g.726.peg.1592 | -
Hypoxanthine Phosphoribosyltransferase (Hypoxanthine) | Hypoxanthine + 5-Phospho-alpha-D-ribose 1-diphosphate => IMP + Diphosphate | cytosol | 2.4.2.8 | - | -
uracil phosphoribosyltransferase | 5-Phospho-alpha-D-ribose 1-diphosphate + uracil => Diphosphate + UMP | cytosol | 2.4.2.9 | - | -